# Biosynthesis of secondary metabolites - Riemerella anatipestifer RA-GD (part 2 of 2)
KEGG pathway rar01110
Organism: Riemerella anatipestifer RA-GD (Prokaryotes > Bacteria > Bacteroidota > Riemerella)
Derived from the reference map by orthology, which does not show that the pathway is active here.

Further reactions
trans,trans-Farnesyl diphosphate <=> all-trans-Octaprenyl diphosphate. trans,trans-Farnesyl diphosphate + 5 Isopentenyl diphosphate <=> all-trans-Octaprenyl diphosphate + 5 Diphosphate (R09248, EC 2.5.1.90). Catalysed by octaprenyl-diphosphate synthase: RIA_1763.
Acyl-carrier protein + Malonyl-CoA <=> Malonyl-[acyl-carrier protein]. Malonyl-CoA + Acyl-carrier protein <=> CoA + Malonyl-[acyl-carrier protein] (R01626, EC 2.3.1.39). Catalysed by [acyl-carrier-protein] S-malonyltransferase: RIA_0907.
Acetyl-CoA <=> Malonyl-CoA. ATP + Acetyl-CoA + HCO3- <=> ADP + Orthophosphate + Malonyl-CoA (R00742, EC 6.4.1.2). Catalysed by acetyl-CoA carboxylase, biotin carboxylase subunit: RIA_1236; acetyl-CoA carboxylase carboxyl transferase subunit alpha: RIA_1397; acetyl-CoA carboxylase carboxyl transferase subunit beta: RIA_1312; acetyl-CoA carboxylase biotin carboxyl carrier protein: RIA_1235.
Acetaldehyde <=> Acetate. Acetaldehyde + NAD+ + H2O <=> Acetate + NADH + H+ (R00710, EC 1.2.1.3). Catalysed by aldehyde dehydrogenase (NAD+): RIA_1194.
Propanoyl-CoA + Acetyl-CoA <=> 2-Methylacetoacetyl-CoA. Propanoyl-CoA + Acetyl-CoA <=> CoA + 2-Methylacetoacetyl-CoA (R00927, EC 2.3.1.16). Catalysed by acetyl-CoA acyltransferase: RIA_0080.
Malonyl-CoA <=> Dodecanoyl-[acyl-carrier protein]. Malonyl-CoA + Acetyl-CoA <=> Dodecanoyl-[acyl-carrier protein] (R11671). Catalysed by 3-oxoacyl-[acyl-carrier protein] reductase: RIA_0263, sdr (RIA_1062); enoyl-[acyl-carrier protein] reductase I: RIA_0084; [acyl-carrier-protein] S-malonyltransferase: RIA_0907.
L-Aspartate <=> Oxaloacetate. L-Aspartate + 2-Oxoglutarate <=> Oxaloacetate + L-Glutamate (R00355, EC 2.6.1.1). Catalysed by aspartate aminotransferase: RIA_0031, RIA_1101, RIA_1567.
Oxaloacetate <=> Phosphoenolpyruvate. ATP + Oxaloacetate <=> ADP + Phosphoenolpyruvate + CO2 (R00341, EC 4.1.1.49). Catalysed by phosphoenolpyruvate carboxykinase (ATP): RIA_1121.
Pyruvate <=> Phosphoenolpyruvate. ATP + Pyruvate <=> ADP + Phosphoenolpyruvate (R00200, EC 2.7.1.40). Catalysed by pyruvate kinase: RIA_1257.
Pyruvate <=> Acetyl-CoA. Pyruvate + CoA + NAD+ <=> Acetyl-CoA + CO2 + NADH + H+ (R00209, EC 1.2.1.104). Catalysed by pyruvate dehydrogenase E1 component subunit alpha: RIA_0433; pyruvate dehydrogenase E1 component subunit beta: RIA_1663; dihydrolipoyl dehydrogenase: RIA_1584; pyruvate dehydrogenase E2 component (dihydrolipoyllysine-residue acetyltransferase): RIA_0434.
Sinapyl alcohol <=> Syringyl lignin (R03919, EC 1.11.1.21). Catalysed by catalase-peroxidase: RIA_0830.
L-Tyrosine <=> 3-(4-Hydroxyphenyl)pyruvate. L-Tyrosine + 2-Oxoglutarate <=> 3-(4-Hydroxyphenyl)pyruvate + L-Glutamate (R00734, EC 2.6.1.1). Catalysed by aspartate aminotransferase: RIA_0031, RIA_1101, RIA_1567.
Coniferyl alcohol <=> Guaiacyl lignin (R02596, EC 1.11.1.21). Catalysed by catalase-peroxidase: RIA_0830.
4-Coumaryl alcohol <=> p-Hydroxyphenyl lignin (R04007, EC 1.11.1.21). Catalysed by catalase-peroxidase: RIA_0830.
Dimethylallyl diphosphate <=> tRNA containing 6-isopentenyladenosine. Dimethylallyl diphosphate + tRNA adenine <=> Diphosphate + tRNA containing 6-isopentenyladenosine (R01122, EC 2.5.1.75). Catalysed by tRNA dimethylallyltransferase: RIA_1077.
2-Oxoglutarate <=> Succinyl-CoA. 2-Oxoglutarate + CoA + NAD+ <=> Succinyl-CoA + CO2 + NADH + H+ (R08549, EC 1.2.1.105). Catalysed by 2-oxoglutarate dehydrogenase E1 component: RIA_1864; dihydrolipoyl dehydrogenase: RIA_1584; 2-oxoglutarate dehydrogenase E2 component (dihydrolipoamide succinyltransferase): RIA_1865.
Uroporphyrinogen I <=> Coproporphyrinogen I. Uroporphyrinogen I <=> Coproporphyrinogen I + 4 CO2 (R04972, EC 4.1.1.37). Catalysed by uroporphyrinogen decarboxylase: RIA_0851.
3-Phospho-D-glycerate <=> 3-Phospho-D-glyceroyl phosphate. ATP + 3-Phospho-D-glycerate <=> ADP + 3-Phospho-D-glyceroyl phosphate (R01512, EC 2.7.2.3). Catalysed by phosphoglycerate kinase: RIA_1132.
3-Phospho-D-glycerate <=> 3-Phosphonooxypyruvate. 3-Phospho-D-glycerate + NAD+ <=> 3-Phosphonooxypyruvate + NADH + H+ (R01513, EC 1.1.1.95). Catalysed by D-3-phosphoglycerate dehydrogenase / 2-oxoglutarate reductase: RIA_0616, RIA_2145.
L-Serine <=> Pyruvate. L-Serine <=> Pyruvate + Ammonia (R00220, EC 4.3.1.17). Catalysed by L-serine dehydratase: RIA_0494.
O-Phospho-L-serine <=> 3-Phosphonooxypyruvate. O-Phospho-L-serine + 2-Oxoglutarate <=> 3-Phosphonooxypyruvate + L-Glutamate (R04173, EC 2.6.1.52). Catalysed by phosphoserine aminotransferase: RIA_2144.
L-Serine <=> L-Cysteine. L-Serine + Hydrogen sulfide <=> L-Cysteine + H2O (R00891, EC 4.2.1.22). Catalysed by cystathionine beta-synthase: RIA_1801.
L-Serine <=> L-Cystathionine. L-Serine + L-Homocysteine <=> L-Cystathionine + H2O (R01290, EC 4.2.1.22). Catalysed by cystathionine beta-synthase: RIA_1801.
L-Homocysteine <=> L-Methionine. 5-Methyltetrahydrofolate + L-Homocysteine <=> Tetrahydrofolate + L-Methionine (R00946, EC 2.1.1.13). Catalysed by 5-methyltetrahydrofolate--homocysteine methyltransferase: RIA_0389, RIA_0390.
2-Oxo-5-methylthiopentanoic acid <=> Homomethionine. 2-Oxo-5-methylthiopentanoic acid + L-Amino acid <=> Homomethionine + 2-Oxo acid (R08622, EC 2.6.1.-). Catalysed by branched-chain amino acid aminotransferase: RIA_0475.
L-Homocysteine <=> L-Methionine. 5-Methyltetrahydropteroyltri-L-glutamate + L-Homocysteine <=> Tetrahydropteroyltri-L-glutamate + L-Methionine (R04405, EC 2.1.1.14). Catalysed by 5-methyltetrahydropteroyltriglutamate--homocysteine methyltransferase: RIA_1754.
2-Phospho-D-glycerate <=> Phosphoenolpyruvate. 2-Phospho-D-glycerate <=> Phosphoenolpyruvate + H2O (R00658, EC 4.2.1.11). Catalysed by enolase 1/2/3: RIA_1365.
2-Phospho-D-glycerate <=> 3-Phospho-D-glycerate (R01518, EC 5.4.2.12). Catalysed by 2,3-bisphosphoglycerate-independent phosphoglycerate mutase: RIA_2131.
Ammonia <=> L-Glutamine. L-Glutamine + H2O <=> L-Glutamate + Ammonia (R00256, EC 6.3.5.5). Catalysed by carbamoyl-phosphate synthase large subunit: RIA_1830; carbamoyl-phosphate synthase small subunit: RIA_1827.
L-Proline <=> (S)-1-Pyrroline-5-carboxylate. L-Proline + Quinone <=> (S)-1-Pyrroline-5-carboxylate + Hydroquinone (R01253, EC 1.5.5.2). Catalysed by proline dehydrogenase: RIA_0393.
Links D-Glyceraldehyde and D-Glycerate. D-Glyceraldehyde + NAD+ + H2O <=> D-Glycerate + NADH + H+ (R01752, EC 1.2.1.3). Catalysed by aldehyde dehydrogenase (NAD+): RIA_1194.
CDP-diacylglycerol <=> Phosphatidylserine. CDP-diacylglycerol + L-Serine <=> CMP + Phosphatidylserine (R01800, EC 2.7.8.8). Catalysed by CDP-diacylglycerol---serine O-phosphatidyltransferase: RIA_1712.
Phosphatidylserine <=> Phosphatidylethanolamine. Phosphatidylserine <=> Phosphatidylethanolamine + CO2 (R02055, EC 4.1.1.65). Catalysed by phosphatidylserine decarboxylase: RIA_1156.
Phosphatidate <=> CDP-diacylglycerol. CTP + Phosphatidate <=> Diphosphate + CDP-diacylglycerol (R01799, EC 2.7.7.41). Catalysed by phosphatidate cytidylyltransferase: RIA_1155.
Phosphatidate <=> 1-Acyl-sn-glycerol 3-phosphate. Phosphatidate + CoA <=> 1-Acyl-sn-glycerol 3-phosphate + Acyl-CoA (R02241, EC 2.3.1.51). Catalysed by 1-acyl-sn-glycerol-3-phosphate acyltransferase: RIA_0745.
ADP <=> ATP. ATP + NDP <=> ADP + Nucleoside triphosphate (R00331, EC 2.7.4.6). Catalysed by nucleoside-diphosphate kinase: RIA_0476.
L-Ornithine <=> L-Glutamate 5-semialdehyde. L-Ornithine + 2-Oxoglutarate <=> L-Glutamate 5-semialdehyde + L-Glutamate (R00667, EC 2.6.1.13). Catalysed by ornithine--oxo-acid transaminase: RIA_1237.
sn-Glycerol 3-phosphate <=> Glycerone phosphate. sn-Glycerol 3-phosphate + NAD+ <=> Glycerone phosphate + NADH + H+ (R00842, EC 1.1.1.94). Catalysed by glycerol-3-phosphate dehydrogenase (NAD(P)+): RIA_0601.
sn-Glycerol 3-phosphate <=> Glycerone phosphate. sn-Glycerol 3-phosphate + NADP+ <=> Glycerone phosphate + NADPH + H+ (R00844, EC 1.1.1.94). Catalysed by glycerol-3-phosphate dehydrogenase (NAD(P)+): RIA_0601.
D-Ribulose 5-phosphate <=> D-Xylulose 5-phosphate (R01529, EC 5.1.3.1). Catalysed by ribulose-phosphate 3-epimerase: RIA_1573.
2-Polyprenyl-6-methoxy-1,4-benzoquinone <=> 2-Polyprenyl-3-methyl-6-methoxy-1,4-benzoquinone. 2-Polyprenyl-6-methoxy-1,4-benzoquinone + S-Adenosyl-L-methionine <=> 2-Polyprenyl-3-methyl-6-methoxy-1,4-benzoquinone + S-Adenosyl-L-homocysteine (R08774). Catalysed by demethylmenaquinone methyltransferase / 2-methoxy-6-polyprenyl-1,4-benzoquinol methylase: RIA_0091.
D-Fructose 6-phosphate <=> D-Fructose 1,6-bisphosphate. ATP + D-Fructose 6-phosphate <=> ADP + D-Fructose 1,6-bisphosphate (R00756, EC 2.7.1.11). Catalysed by 6-phosphofructokinase 1: RIA_1658.
D-Fructose 1,6-bisphosphate <=> Glycerone phosphate + D-Glyceraldehyde 3-phosphate (R01068, EC 4.1.2.13). Catalysed by fructose-bisphosphate aldolase, class II: RIA_1311.
D-Glyceraldehyde 3-phosphate <=> Glycerone phosphate (R01015, EC 5.3.1.1). Catalysed by triosephosphate isomerase (TIM): RIA_2020.
D-Glyceraldehyde 3-phosphate <=> 3-Phospho-D-glyceroyl phosphate. D-Glyceraldehyde 3-phosphate + Orthophosphate + NAD+ <=> 3-Phospho-D-glyceroyl phosphate + NADH + H+ (R01061, EC 1.2.1.12). Catalysed by glyceraldehyde 3-phosphate dehydrogenase (phosphorylating): RIA_1659.
D-Glyceraldehyde 3-phosphate + D-Fructose 6-phosphate <=> D-Erythrose 4-phosphate + D-Xylulose 5-phosphate. D-Fructose 6-phosphate + D-Glyceraldehyde 3-phosphate <=> D-Erythrose 4-phosphate + D-Xylulose 5-phosphate (R01067, EC 2.2.1.1). Catalysed by transketolase: RIA_1909, RIA_1919.
D-Glyceraldehyde 3-phosphate + Sedoheptulose 7-phosphate <=> D-Xylulose 5-phosphate + D-Ribose 5-phosphate. Sedoheptulose 7-phosphate + D-Glyceraldehyde 3-phosphate <=> D-Ribose 5-phosphate + D-Xylulose 5-phosphate (R01641, EC 2.2.1.1). Catalysed by transketolase: RIA_1909, RIA_1919.
D-Ribose 5-phosphate <=> 5-Phospho-alpha-D-ribose 1-diphosphate. ATP + D-Ribose 5-phosphate <=> AMP + 5-Phospho-alpha-D-ribose 1-diphosphate (R01049, EC 2.7.6.1). Catalysed by ribose-phosphate pyrophosphokinase: RIA_0962.
D-Ribose 5-phosphate <=> D-Ribulose 5-phosphate (R01056, EC 5.3.1.6). Catalysed by ribose 5-phosphate isomerase B: rpiB (RIA_1056).
D-Glyceraldehyde 3-phosphate + Sedoheptulose 7-phosphate <=> D-Erythrose 4-phosphate + D-Fructose 6-phosphate. Sedoheptulose 7-phosphate + D-Glyceraldehyde 3-phosphate <=> D-Erythrose 4-phosphate + D-Fructose 6-phosphate (R08575, EC 2.2.1.2). Catalysed by transaldolase: RIA_0085.
D-Fructose 6-phosphate <=> D-Fructose 1,6-bisphosphate. D-Fructose 1,6-bisphosphate + H2O <=> D-Fructose 6-phosphate + Orthophosphate (R00762, EC 3.1.3.11). Catalysed by fructose-1,6-bisphosphatase I: RIA_1635.
2-Oxoadipate <=> Glutaryl-CoA. 2-Oxoadipate + CoA + NAD+ <=> Glutaryl-CoA + CO2 + NADH + H+ (R01933, EC 1.2.1.-). Catalysed by dihydrolipoyl dehydrogenase: RIA_1584; 2-oxoglutarate dehydrogenase E2 component (dihydrolipoamide succinyltransferase): RIA_1865.
Glutaryl-CoA <=> Crotonoyl-CoA. Glutaryl-CoA + Electron-transferring flavoprotein <=> Crotonoyl-CoA + Reduced electron-transferring flavoprotein + CO2 (R02488, EC 1.3.8.6). Catalysed by glutaryl-CoA dehydrogenase: RIA_1957.
Chlortetracycline <=> 11a-Hydroxy-7-chlortetracycline. Chlortetracycline + NADPH + H+ + Oxygen <=> 11a-Hydroxy-7-chlortetracycline + NADP+ + H2O (R11526, EC 1.14.13.231). Catalysed by tetracycline 11a-monooxygenase, tetracycline resistance protein: RIA_0365, RIA_0369.
Indole <=> L-Tryptophan. L-Serine + Indole <=> L-Tryptophan + H2O (R00674, EC 4.2.1.20). Catalysed by tryptophan synthase alpha chain: RIA_2057; tryptophan synthase beta chain: RIA_2055.
L-Arginine <=> Agmatine. L-Arginine <=> Agmatine + CO2 (R00566, EC 4.1.1.19). Catalysed by arginine decarboxylase: RIA_0484.
Agmatine <=> Putrescine. Agmatine + H2O <=> Putrescine + Urea (R01157, EC 3.5.3.11). Catalysed by agmatinase: RIA_0482.
Prephenate <=> 3-(4-Hydroxyphenyl)pyruvate. Prephenate + NAD+ <=> 3-(4-Hydroxyphenyl)pyruvate + CO2 + NADH + H+ (R01728, EC 1.3.1.12). Catalysed by prephenate dehydrogenase: RIA_0275.
Isocitrate <=> Oxalosuccinate. Isocitrate + NADP+ <=> Oxalosuccinate + NADPH + H+ (R01899, EC 1.1.1.42). Catalysed by isocitrate dehydrogenase: RIA_2091.
Oxalosuccinate <=> 2-Oxoglutarate. Oxalosuccinate <=> 2-Oxoglutarate + CO2 (R00268, EC 1.1.1.42). Catalysed by isocitrate dehydrogenase: RIA_2091.
D-Glucose 1-phosphate <=> alpha-D-Glucose 6-phosphate (R00959, EC 5.4.2.2). Catalysed by phosphoglucomutase: RIA_1566.
alpha-D-Glucose 6-phosphate <=> beta-D-Glucose 6-phosphate (R02739, EC 5.3.1.9). Catalysed by glucose-6-phosphate isomerase: RIA_1485.
alpha-D-Glucose 6-phosphate <=> beta-D-Fructose 6-phosphate (R02740, EC 5.3.1.9). Catalysed by glucose-6-phosphate isomerase: RIA_1485.
alpha-D-Glucose 6-phosphate <=> D-Fructose 6-phosphate (R13199, EC 5.3.1.9). Catalysed by glucose-6-phosphate isomerase: RIA_1485.
D-Glucose 1-phosphate <=> D-Glucose 6-phosphate (R08639, EC 5.4.2.2). Catalysed by phosphoglucomutase: RIA_1566.
D-Glucose 6-phosphate <=> D-Glucose. ATP + D-Glucose <=> ADP + D-Glucose 6-phosphate (R00299, EC 2.7.1.2). Catalysed by glucokinase: RIA_0638; glucokinase: RIA_0867.
D-Glucose 6-phosphate <=> D-Fructose 6-phosphate (R00771, EC 5.3.1.9). Catalysed by glucose-6-phosphate isomerase: RIA_1485.
L-Homoserine <=> O-Succinyl-L-homoserine. Succinyl-CoA + L-Homoserine <=> CoA + O-Succinyl-L-homoserine (R01777, EC 2.3.1.46). Catalysed by homoserine O-acetyltransferase/O-succinyltransferase: RIA_0611.
Succinate <=> Succinyl-CoA. ATP + Succinate + CoA <=> ADP + Orthophosphate + Succinyl-CoA (R00405, EC 6.2.1.5). Catalysed by succinyl-CoA synthetase alpha subunit: RIA_1643; succinyl-CoA synthetase beta subunit: RIA_0618.
Succinate <=> Fumarate. Quinone + Succinate <=> Hydroquinone + Fumarate (R02164, EC 1.3.5.1). Catalysed by succinate dehydrogenase flavoprotein subunit: RIA_1466; succinate dehydrogenase iron-sulfur subunit: RIA_1467; succinate dehydrogenase cytochrome b subunit: RIA_1465.
Aminofructose 6-phosphate <=> Iminoerythrose 4-phosphate. Aminofructose 6-phosphate + D-Ribose 5-phosphate <=> Iminoerythrose 4-phosphate + Sedoheptulose 7-phosphate (R06590, EC 2.2.1.1). Catalysed by transketolase: RIA_1909, RIA_1919.
AMP <=> ADP. ATP + AMP <=> 2 ADP (R00127, EC 2.7.4.3). Catalysed by adenylate kinase: RIA_0066.
IMP <=> 1-(5'-Phosphoribosyl)-5-formamido-4-imidazolecarboxamide. IMP + H2O <=> 1-(5'-Phosphoribosyl)-5-formamido-4-imidazolecarboxamide (R01127, EC 3.5.4.10). Catalysed by phosphoribosylaminoimidazolecarboxamide formyltransferase / IMP cyclohydrolase: RIA_2004.
IMP <=> Xanthosine 5'-phosphate. IMP + NAD+ + H2O <=> Xanthosine 5'-phosphate + NADH + H+ (R01130, EC 1.1.1.205). Catalysed by IMP dehydrogenase: RIA_0734.
Xanthosine 5'-phosphate <=> Xanthine. Xanthosine 5'-phosphate + Diphosphate <=> Xanthine + 5-Phospho-alpha-D-ribose 1-diphosphate (R02142, EC 2.4.2.8). Catalysed by hypoxanthine phosphoribosyltransferase: RIA_0067.
Xanthosine 5'-phosphate <=> Xanthosine. Xanthosine 5'-phosphate + H2O <=> Xanthosine + Orthophosphate (R02719, EC 3.1.3.5). Catalysed by 5'-nucleotidase: RIA_1847; 5'/3'-nucleotidase: RIA_1047; 5'-nucleotidase / UDP-sugar diphosphatase: RIA_1846.
Xanthosine <=> Xanthine. Xanthosine + Orthophosphate <=> Xanthine + alpha-D-Ribose 1-phosphate (R02297, EC 2.4.2.1). Catalysed by purine-nucleoside phosphorylase: RIA_1590.
L-Asparagine <=> L-Aspartate. L-Asparagine + H2O <=> L-Aspartate + Ammonia (R00485, EC 3.5.1.1). Catalysed by L-asparaginase: RIA_1825.
L-Asparagine <=> L-Aspartate. ATP + L-Aspartate + L-Glutamine + H2O <=> AMP + Diphosphate + L-Asparagine + L-Glutamate (R00578, EC 6.3.5.4). Catalysed by asparagine synthase (glutamine-hydrolysing): RIA_1496, RIA_1501, RIA_2098.
5-Phosphoribosylamine <=> 5-Phospho-alpha-D-ribose 1-diphosphate. 5-Phosphoribosylamine + Diphosphate + L-Glutamate <=> L-Glutamine + 5-Phospho-alpha-D-ribose 1-diphosphate + H2O (R01072, EC 2.4.2.14). Catalysed by amidophosphoribosyltransferase: RIA_2037.
L-Leucine <=> 4-Methyl-2-oxopentanoate. L-Leucine + 2-Oxoglutarate <=> 4-Methyl-2-oxopentanoate + L-Glutamate (R01090, EC 2.6.1.42). Catalysed by branched-chain amino acid aminotransferase: RIA_0475.
beta-D-Glucose <=> beta-D-Glucose 6-phosphate. ATP + beta-D-Glucose <=> ADP + beta-D-Glucose 6-phosphate (R01600, EC 2.7.1.2). Catalysed by glucokinase: RIA_0638; glucokinase: RIA_0867.
alpha-D-Glucose <=> alpha-D-Glucose 6-phosphate. ATP + alpha-D-Glucose <=> ADP + alpha-D-Glucose 6-phosphate (R01786, EC 2.7.1.2). Catalysed by glucokinase: RIA_0638; glucokinase: RIA_0867.
N-Acetylornithine <=> N-Acetyl-L-glutamate 5-semialdehyde. N-Acetylornithine + 2-Oxoglutarate <=> N-Acetyl-L-glutamate 5-semialdehyde + L-Glutamate (R02283, EC 2.6.1.11). Catalysed by acetylornithine/N-succinyldiaminopimelate aminotransferase: RIA_0566.
(S)-3-Hydroxybutanoyl-CoA <=> Crotonoyl-CoA. (S)-3-Hydroxybutanoyl-CoA <=> Crotonoyl-CoA + H2O (R03026, EC 4.2.1.150). Catalysed by short-chain-enoyl-CoA hydratase: RIA_0788.
5-Phosphoribosylamine <=> 5'-Phosphoribosylglycinamide. ATP + 5-Phosphoribosylamine + Glycine <=> ADP + Orthophosphate + 5'-Phosphoribosylglycinamide (R04144, EC 6.3.4.13). Catalysed by phosphoribosylamine---glycine ligase: RIA_2150.
5'-Phosphoribosylglycinamide <=> 5'-Phosphoribosyl-N-formylglycinamide. 10-Formyltetrahydrofolate + 5'-Phosphoribosylglycinamide <=> Tetrahydrofolate + 5'-Phosphoribosyl-N-formylglycinamide (R04325, EC 2.1.2.2). Catalysed by phosphoribosylglycinamide formyltransferase 1: purN (RIA_2100).
5'-Phosphoribosyl-N-formylglycinamide <=> 2-(Formamido)-N1-(5'-phosphoribosyl)acetamidine. ATP + 5'-Phosphoribosyl-N-formylglycinamide + L-Glutamine + H2O <=> ADP + Orthophosphate + 2-(Formamido)-N1-(5'-phosphoribosyl)acetamidine + L-Glutamate (R04463, EC 6.3.5.3). Catalysed by phosphoribosylformylglycinamidine synthase: RIA_2039.
2-(Formamido)-N1-(5'-phosphoribosyl)acetamidine <=> Aminoimidazole ribotide. ATP + 2-(Formamido)-N1-(5'-phosphoribosyl)acetamidine <=> ADP + Orthophosphate + Aminoimidazole ribotide (R04208, EC 6.3.3.1). Catalysed by phosphoribosylformylglycinamidine cyclo-ligase: RIA_2101.
Aminoimidazole ribotide <=> 5-Carboxyamino-1-(5-phospho-D-ribosyl)imidazole. ATP + Aminoimidazole ribotide + HCO3- <=> ADP + Orthophosphate + 5-Carboxyamino-1-(5-phospho-D-ribosyl)imidazole (R07404, EC 6.3.4.18). Catalysed by 5-(carboxyamino)imidazole ribonucleotide synthase: RIA_1605.
5-Carboxyamino-1-(5-phospho-D-ribosyl)imidazole <=> 1-(5-Phospho-D-ribosyl)-5-amino-4-imidazolecarboxylate (R07405, EC 5.4.99.18). Catalysed by 5-(carboxyamino)imidazole ribonucleotide mutase: RIA_1604.
1-(5-Phospho-D-ribosyl)-5-amino-4-imidazolecarboxylate <=> 1-(5'-Phosphoribosyl)-5-amino-4-(N-succinocarboxamide)-imidazole. ATP + 1-(5-Phospho-D-ribosyl)-5-amino-4-imidazolecarboxylate + L-Aspartate <=> ADP + Orthophosphate + 1-(5'-Phosphoribosyl)-5-amino-4-(N-succinocarboxamide)-imidazole (R04591, EC 6.3.2.6). Catalysed by phosphoribosylaminoimidazole-succinocarboxamide synthase: RIA_2038.
1-(5'-Phosphoribosyl)-5-amino-4-(N-succinocarboxamide)-imidazole <=> 1-(5'-Phosphoribosyl)-5-amino-4-imidazolecarboxamide. 1-(5'-Phosphoribosyl)-5-amino-4-(N-succinocarboxamide)-imidazole <=> Fumarate + 1-(5'-Phosphoribosyl)-5-amino-4-imidazolecarboxamide (R04559, EC 4.3.2.2). Catalysed by adenylosuccinate lyase: RIA_1885.
1-(5'-Phosphoribosyl)-5-amino-4-imidazolecarboxamide <=> 1-(5'-Phosphoribosyl)-5-formamido-4-imidazolecarboxamide. 10-Formyltetrahydrofolate + 1-(5'-Phosphoribosyl)-5-amino-4-imidazolecarboxamide <=> Tetrahydrofolate + 1-(5'-Phosphoribosyl)-5-formamido-4-imidazolecarboxamide (R04560, EC 2.1.2.3). Catalysed by phosphoribosylaminoimidazolecarboxamide formyltransferase / IMP cyclohydrolase: RIA_2004.
2-Octaprenyl-6-methoxy-1,4-benzoquinone <=> 2-Octaprenyl-3-methyl-6-methoxy-1,4-benzoquinone. 2-Octaprenyl-6-methoxy-1,4-benzoquinone + S-Adenosyl-L-methionine <=> 2-Octaprenyl-3-methyl-6-methoxy-1,4-benzoquinone + S-Adenosyl-L-homocysteine (R04990). Catalysed by demethylmenaquinone methyltransferase / 2-methoxy-6-polyprenyl-1,4-benzoquinol methylase: RIA_0091.
(S)-3-Methyl-2-oxopentanoic acid + Enzyme N6-(lipoyl)lysine <=> [Dihydrolipoyllysine-residue (2-methylpropanoyl)transferase] S-(2-methylbutanoyl)dihydrolipoyllysine + CO2 (R04225, EC 1.2.4.4). Catalysed by 2-oxoisovalerate dehydrogenase E1 component: RIA_1891.
Enzyme N6-(dihydrolipoyl)lysine + NAD+ <=> Enzyme N6-(lipoyl)lysine + NADH + H+ (R07618, EC 1.8.1.4). Catalysed by dihydrolipoyl dehydrogenase: RIA_1584.

Modules complete in this genome
Cysteine biosynthesis, serine => cysteine (M00021)
Tryptophan biosynthesis, chorismate => tryptophan (M00023)
C10-C20 isoprenoid biosynthesis, bacteria (M00364)
dTDP-L-Rha biosynthesis, Glc-1P => dTDP-L-Rha (M00793)

Related pathways
Glycolysis / Gluconeogenesis; Citrate cycle (TCA cycle); Pentose phosphate pathway; Ascorbate and aldarate metabolism; Ubiquinone and other terpenoid-quinone biosynthesis; Arginine biosynthesis; Purine metabolism; Alanine, aspartate and glutamate metabolism; Tetracycline biosynthesis; Glycine, serine and threonine metabolism; Monobactam biosynthesis; Cysteine and methionine metabolism; Valine, leucine and isoleucine degradation; Valine, leucine and isoleucine biosynthesis; Lysine biosynthesis; Tryptophan metabolism; Phenylalanine, tyrosine and tryptophan biosynthesis; Novobiocin biosynthesis; Cyanoamino acid metabolism; Starch and sucrose metabolism; Streptomycin biosynthesis; Polyketide sugar unit biosynthesis; Acarbose and validamycin biosynthesis; Glycerophospholipid metabolism; alpha-Linolenic acid metabolism; Glyoxylate and dicarboxylate metabolism; Butanoate metabolism; Riboflavin metabolism; Pantothenate and CoA biosynthesis; Porphyrin metabolism; Terpenoid backbone biosynthesis
